One subsystem of bin_2_unicycler (gzampieri/coco_paper), a genome-scale metabolic model of an organism or community that the file does not name: 12 reactions and 11 genes.
The model file names no subsystems; reactions are grouped by the subsystem or pathway that their identifiers have in BiGG, VMH, KEGG or MetaCyc, so a group may be only a fragment of its pathway.

reaction | equation | compartment | EC | gene rule | PMID
Aspartate kinase | L-Aspartate + ATP <=> 4-Phospho-L-aspartate + ADP | cytosol | 2.7.2.4 | bin_2_unicycler__22_15 | -
Aspartate-semialdehyde dehydrogenase | L-Aspartate 4-semialdehyde + NADP+ + Phosphate <=> 4-Phospho-L-aspartate + H+ + NADPH | cytosol | 1.2.1.11 | bin_2_unicycler__6_131 | -
L-allo-threonine dehydrogenase | L-Allo-threonine + NADP+ <=> L-2-Amino-3-oxobutanoate + H+ + NADPH | cytosol | 1.1.1.381 | - | -
Homoserine dehydrogenase (NADPH) | L-Homoserine + NADP+ <=> L-Aspartate 4-semialdehyde + H+ + NADPH | cytosol | 1.1.1.3 | bin_2_unicycler__5_4 | -
Dihydrodipicolinate synthase | L-Aspartate 4-semialdehyde + Pyruvate => 2,3-Dihydrodipicolinate + H+ + 2 H2O | cytosol | - | bin_2_unicycler__3_210 | -
Dihydrodipicolinate reductase (NADPH) | 2,3-Dihydrodipicolinate + H+ + NADPH => NADP+ + 2,3,4,5-Tetrahydrodipicolinate | cytosol | 1.3.1.26 | bin_2_unicycler__5_88 | -
Tetrahydrodipicolinate succinylase | H2O + Succinyl-CoA + 2,3,4,5-Tetrahydrodipicolinate => CoA + N-Succinyl-2-L-amino-6-oxoheptanedioate | cytosol | 2.3.1.117 | bin_2_unicycler__1_7 | -
Succinyldiaminopimelate transaminase | 2-Oxoglutarate + N-Succinyl-LL-2,6-diaminoheptanedioate <=> L-Glutamate + N-Succinyl-2-L-amino-6-oxoheptanedioate | cytosol | 2.6.1.17 | bin_2_unicycler__1_8 | -
Succinyl-diaminopimelate desuccinylase | H2O + N-Succinyl-LL-2,6-diaminoheptanedioate => LL-2,6-Diaminoheptanedioate + Succinate | cytosol | 3.5.1.18 | bin_2_unicycler__1_5 | -
Diaminopimelate epimerase | LL-2,6-Diaminoheptanedioate <=> Meso-2,6-Diaminoheptanedioate | cytosol | 5.1.1.7 | bin_2_unicycler__9_92 | -
Diaminopimelate decarboxylase | Meso-2,6-Diaminoheptanedioate + H+ => CO2 + L-Lysine | cytosol | 4.1.1.20 | bin_2_unicycler__9_95 | -
Threonine synthase | H2O + O-Phospho-L-homoserine => Phosphate + L-Threonine | cytosol | 4.2.3.1 | bin_2_unicycler__1_44 | -

Genes: bin_2_unicycler__6_131, bin_2_unicycler__22_15, bin_2_unicycler__9_95, bin_2_unicycler__9_92, bin_2_unicycler__5_88, bin_2_unicycler__3_210, bin_2_unicycler__5_4, bin_2_unicycler__1_5, bin_2_unicycler__1_8, bin_2_unicycler__1_7, bin_2_unicycler__1_44

Subsystem: Threonine and Lysine Metabolism